One subsystem of Helicobacter_pylori_26695_SEED_model (yw595/SEED), a genome-scale metabolic model of Helicobacter pylori 26695: 12 reactions and 11 genes.
The model file names no subsystems; reactions are grouped by the subsystem or pathway that their identifiers have in BiGG, VMH, KEGG or MetaCyc, so a group may be only a fragment of its pathway.

reaction | equation | compartment | EC | gene rule | PMID
5,10-Methylenetetrahydrofolate:glycine hydroxymethyltransferase | H2O + Glycine + 5-10-Methylenetetrahydrofolate <=> L-Serine + Tetrahydrofolate | cytosol | 2.1.2.1 | peg.180 | -
L-serine ammonia-lyase | L-Serine => NH3 + Pyruvate | cytosol | 4.3.1.15 | peg.130 | -
L-Serine hydro-lyase (adding indoleglycerol-phosphate) | L-Serine + Indoleglycerol phosphate <=> H2O + L-Tryptophan + Glyceraldehyde3-phosphate | cytosol | 4.2.1.20 | peg.1266 | -
ATP:L-aspartate 4-phosphotransferase | ATP + L-Aspartate + H+ <=> ADP + 4-Phospho-L-aspartate | cytosol | 2.7.2.4 | peg.1217 | -
L-Aspartate-4-semialdehyde:NADP+ oxidoreductase (phosphorylating) | NADPH + 4-Phospho-L-aspartate => NADP + Phosphate + L-Aspartate4-semialdehyde | cytosol | 1.2.1.11 | peg.1176 | -
L-Homoserine:NADP+ oxidoreductase | NADP + L-Homoserine <=> NADPH + H+ + L-Aspartate4-semialdehyde | cytosol | 1.1.1.3 | peg.813 | -
3-Phospho-D-glycerate:NAD+ 2-oxidoreductase | NAD + 3-Phosphoglycerate <=> NADH + H+ + 3-Phosphonooxypyruvate | cytosol | 1.1.1.95 | peg.393 | -
3-Phosphoserine:2-oxoglutarate aminotransferase | 2-Oxoglutarate + phosphoserine <=> L-Glutamate + 3-Phosphonooxypyruvate | cytosol | 2.6.1.52 | peg.728 | -
L-O-Phosphoserine phosphohydrolase | H2O + phosphoserine => Phosphate + L-Serine + H+ | cytosol | 3.1.3.3 | peg.644 | -
ATP:L-homoserine O-phosphotransferase | ATP + L-Homoserine <=> ADP + O-Phospho-L-homoserine | cytosol | 2.7.1.39 | peg.1037 | -
O-Phospho-L-homoserine phospho-lyase (adding water) | H2O + O-Phospho-L-homoserine => Phosphate + H+ + L-Threonine | cytosol | 4.2.99.2 | peg.96 | -
L-threonine ammonia-lyase | L-Threonine => NH3 + 2-Oxobutyrate | cytosol | 4.3.1.19 | peg.130 | -

Genes: peg.130, peg.180, peg.1217, peg.393, peg.1176, peg.644, peg.728, peg.1037, peg.96, peg.1266, peg.813

Subsystem: Glycine, serine and threonine metabolism